inosine-5'-phosphate biosynthesis I in an organism or community that the file does not name
Subsystem of output (mishakula-group/BioEMMA_article), a genome-scale metabolic model of an organism or community that the file does not name. It holds 9 reactions and 5 genes.

1. N6-(1,2-dicarboxyethyl)AMP AMP-lyase (fumarate-forming), EC 4.3.2.2
   Adenylosuccinate <-> AMP + Fumarate  (cytosol)
   Genes: BJKHBEAE_01404

2. 1-(5'-Phosphoribosyl)-5-amino-4-(N-succinocarboxamide)-imidazole AMP-lyase, EC 4.3.2.2
   SAICAR <-> H+ + Fumarate + AICAR  (cytosol)
   Genes: BJKHBEAE_01404

3. 10-Formyltetrahydrofolate:5'-phosphoribosyl-5-amino-4-imidazolecarboxamide formyltransferase, EC 2.1.2.3
   10-Formyltetrahydrofolate + AICAR <-> Tetrahydrofolate + FAICAR  (cytosol)
   Genes: BJKHBEAE_04077

4. IMP 1,2-hydrolase (decyclizing), EC 3.5.4.10
   H2O + IMP <-> FAICAR  (cytosol)
   Genes: BJKHBEAE_04077

5. 5-amino-1-(5-phospho-D-ribosyl)imidazole:carbon-dioxide ligase (ADP-forming), EC 6.3.4.18
   ATP + H2CO3 + AIR -> Phosphate + H+ + ADP + 5-phosphoribosyl-5-carboxyaminoimidazole  (cytosol)
   Genes: BJKHBEAE_03826

6. 5-carboxyamino-1-(5-phospho-D-ribosyl)imidazole carboxymutase, EC 5.4.99.18
   5-phosphoribosyl-5-carboxyaminoimidazole <-> 5'-Phosphoribosyl-4-carboxy-5-aminoimidazole  (cytosol)
   Genes: BJKHBEAE_03825

7. 1-(5-Phosphoribosyl)-5-amino-4-carboxyimidazole:L-aspartate ligase (ADP-forming), EC 6.3.2.6
   ATP + L-Aspartate + 5'-Phosphoribosyl-4-carboxy-5-aminoimidazole -> Phosphate + H+ + ADP + SAICAR  (cytosol)
   Genes: BJKHBEAE_01230

8. NCAIR synthetase and NCAIR mutase, EC 6.3.4.18
   ATP + H2CO3 + AIR -> Phosphate + H+ + ADP + 5'-Phosphoribosyl-4-carboxy-5-aminoimidazole  (cytosol)
   Genes: BJKHBEAE_03826

9. phosphoribosylaminoimidazole carboxylase (ATP-dependent), EC 6.3.4.18
   H2O + CO2 + ATP + AIR -> Phosphate + 2 H+ + ADP + 5'-Phosphoribosyl-4-carboxy-5-aminoimidazole  (cytosol)
   Genes: BJKHBEAE_03826

Genes: BJKHBEAE_01404, BJKHBEAE_04077, BJKHBEAE_01230, BJKHBEAE_03826, BJKHBEAE_03825